HepG2_ecModel (SysBioChalmers/EnzymeConstrained_humanModels): Vitamin E metabolism
Organism: an organism or community that the file does not name
4 reactions.
The model file names no subsystems; reactions are grouped by the subsystem or pathway that their identifiers have in BiGG, VMH, KEGG or MetaCyc, so a group may be only a fragment of its pathway.

1. HMR_6434
   9-carboxy-alpha-tocotrienol + ATP + CoA + 3 H+ + H2O + NAD+ + O2 => 7-carboxy-alpha-tocotrienol + AMP + H2O2 + NADH + PPi + propanoyl-CoA  (mitochondria)

2. HMR_6447
   13-carboxy-gamma-tocotrienol + ATP + CoA + 3 H+ + H2O + NAD+ + O2 => 11-carboxy-gamma-tocotrienol + AMP + H2O2 + NADH + PPi + propanoyl-CoA  (mitochondria)

3. HMR_6470
   13-carboxy-gamma-tocopherol + ATP + CoA + H+ + H2O + NAD+ + O2 => 11-carboxy-gamma-chromanol + AMP + H2O2 + NADH + PPi + propanoyl-CoA  (mitochondria)

4. HMR_6482
   13-carboxy-alpha-tocopherol + ATP + CoA + H+ + H2O + NAD+ + O2 => 11-carboxy-alpha-chromanol + AMP + H2O2 + NADH + PPi + propanoyl-CoA  (mitochondria)